Shewanella_SEED_model (Waschina/gapseqEval): Reactions with no subsystem (part 1 of 3)
Organism: an organism or community that the file does not name
377 reactions and 254 genes.

reaction | equation | compartment | EC | gene rule | PMID
Biotin synthase | S-Adenosyl-L-methionine + S + Dethiobiotin => L-Methionine + H+ + BIOT + 5'-Deoxyadenosine | cytosol_0 | 2.8.1.6 | 6666666.524381.peg.2669 | -
aminopeptidase | H2O + Gly-Met <=> Glycine + L-Methionine | cytosol_0 | 3.4.13.18 | 6666666.524381.peg.1584 or (6666666.524381.peg.936 or 6666666.524381.peg.1335) or (6666666.524381.peg.1029 or 6666666.524381.peg.2530) or 6666666.524381.peg.2062 or 6666666.524381.peg.853 or 6666666.524381.peg.2062 | -
aminopeptidase | H2O + gly-asp-L <=> Glycine + L-Aspartate | cytosol_0 | 3.4.13.18 | 6666666.524381.peg.1584 or (6666666.524381.peg.936 or 6666666.524381.peg.1335) or (6666666.524381.peg.1029 or 6666666.524381.peg.2530) or 6666666.524381.peg.2062 or 6666666.524381.peg.853 or 6666666.524381.peg.2062 | -
Gly-Phe aminopeptidase | H2O + Gly-Phe <=> Glycine + L-Phenylalanine | cytosol_0 | 3.4.11.2 | 6666666.524381.peg.1584 or (6666666.524381.peg.1335 or 6666666.524381.peg.936) or (6666666.524381.peg.1029 or 6666666.524381.peg.2530) or 6666666.524381.peg.2062 or 6666666.524381.peg.853 or 6666666.524381.peg.2062 | -
aminopeptidase | H2O + L-alanylglycine <=> Glycine + L-Alanine | cytosol_0 | 3.4.13.18 | 6666666.524381.peg.1584 or (6666666.524381.peg.936 or 6666666.524381.peg.1335) or (6666666.524381.peg.2530 or 6666666.524381.peg.1029) or 6666666.524381.peg.2062 or 6666666.524381.peg.853 or 6666666.524381.peg.2062 | -
Gly-Try aminopeptidase | H2O + Gly-Tyr <=> Glycine + L-Tyrosine | cytosol_0 | 3.4.11.2 | 6666666.524381.peg.1584 or (6666666.524381.peg.1335 or 6666666.524381.peg.936) or (6666666.524381.peg.1029 or 6666666.524381.peg.2530) or 6666666.524381.peg.2062 or 6666666.524381.peg.853 or 6666666.524381.peg.2062 | -
aminopeptidase | H2O + Gly-Gln <=> Glycine + L-Glutamine | cytosol_0 | 3.4.13.18 | 6666666.524381.peg.1584 or (6666666.524381.peg.936 or 6666666.524381.peg.1335) or (6666666.524381.peg.1029 or 6666666.524381.peg.2530) or 6666666.524381.peg.2062 or 6666666.524381.peg.853 or 6666666.524381.peg.2062 | -
Gly-Cys aminopeptidase | H2O + Gly-Cys <=> Glycine + L-Cysteine | cytosol_0 | 3.4.11.2 | 6666666.524381.peg.1584 or (6666666.524381.peg.1335 or 6666666.524381.peg.936) or (6666666.524381.peg.1029 or 6666666.524381.peg.2530) or 6666666.524381.peg.2062 or 6666666.524381.peg.853 or 6666666.524381.peg.2062 | -
methionyl aminopeptidase | H2O + gly-glu-L <=> L-Glutamate + Glycine | cytosol_0 | - | 6666666.524381.peg.1584 or (6666666.524381.peg.936 or 6666666.524381.peg.1335) or (6666666.524381.peg.2530 or 6666666.524381.peg.1029) or 6666666.524381.peg.2062 or 6666666.524381.peg.853 or 6666666.524381.peg.2062 | -
10-Formyltetrahydrofolate:L-glutamate ligase (ADP-forming) | ATP + L-Glutamate + 10-Formyltetrahydrofolate => ADP + Phosphate + H+ + 10-Formyl-THF-L-glutamate | cytosol_0 | 6.3.2.12, 6.3.2.17 | 6666666.524381.peg.3004 and 6666666.524381.peg.3004 | -
methionyl aminopeptidase | H2O + ala-L-glu-L <=> L-Glutamate + L-Alanine | cytosol_0 | - | 6666666.524381.peg.1584 or (6666666.524381.peg.936 or 6666666.524381.peg.1335) or (6666666.524381.peg.2530 or 6666666.524381.peg.1029) or 6666666.524381.peg.2062 or 6666666.524381.peg.853 or 6666666.524381.peg.2062 | -
4-Hydroxy-L-glutamate:2-oxoglutarate aminotransferase | 2-Oxoglutarate + 4-Hydroxy-L-glutamate <=> L-Glutamate + 4-Hydroxy-2-oxoglutarate | cytosol_0 | 2.6.1.23 | 6666666.524381.peg.2342 or 6666666.524381.peg.2227 or 6666666.524381.peg.2288 | -
gamma glutamyltranspeptidase family protein | L-Glutamate + H+ + L-3-Cyanoalanine => H2O + CO2 + gamma-Glutamyl-3-aminopropiononitrile | cytosol_0 | 2.3.2.2 | 6666666.524381.peg.1901 or 6666666.524381.peg.721 | -
ATP:L-glutamate 1-phosphotransferase | ATP + L-Glutamate + H+ <=> ADP + L-Glutamyl 1-phosphate | cytosol_0 | 2.7.2.13 | 6666666.524381.peg.908 | -
GramNegativeBiomass auto biomass | 0.00309647 Siroheme + 0.00309647 fe3 + 0.200831 L-Asparagine + RNA transcription + 0.010648 Stearoylcardiolipin (B. subtilis) + 0.00309647 GSH + 0.0908319 UTP + 0.00309647 Mg + 0.00309647 S-Adenosyl-L-methionine + 0.219088 L-Glutamate + 0.00309647 Tetrahydrofolate + 0.00309647 Cl- + 0.135407 GTP + 0.0160207 TTP + 0.00309647 K+ + 0.246697 L-Arginine + 0.010648 Anteisoheptadecanoylcardiolipin (B. subtilis) + 0.00309647 Ca2+ + 0.00309647 Co2+ + 0.00309647 Heme + 0.00309647 2-Demethylmenaquinone 8 + 0.00309647 Riboflavin + 0.0160207 dGTP + 0.154519 L-Phenylalanine + 0.0250106 core oligosaccharide lipid A + 0.00309647 CoA + 0.285438 L-Lysine + 0.127801 L-Methionine + 0.375389 L-Leucine + 0.00309647 Spermidine + 0.00309647 FAD + 0.50987 Glycine + 0.120677 L-Tyrosine + 0.00309647 Fe2+ + 0.00309647 Mn2+ + 0.010648 Isoheptadecanoylcardiolipin (B. subtilis) + 0.00309647 Sulfate + 0.179456 L-Serine + 0.0792636 L-Histidine + 0.010648 Phosphatidylglycerol dioctadecanoyl + 0.010648 Dianteisoheptadecanoylphosphatidylglycerol + 0.0160207 dCTP + 0.010648 Dianteisoheptadecanoylphosphatidylethanolamine + 0.00309647 ACP + 0.0250106 Bactoprenyl diphosphate + 0.00309647 Putrescine + 0.00309647 Ubiquinone-8 + 0.010648 phosphatidylethanolamine dioctadecanoyl + 0.0472019 L-Tryptophan + 35.5403 H2O + 0.241799 L-Isoleucine + 0.427934 L-Alanine + 0.00309647 10-Formyltetrahydrofolate + 0.00309647 Menaquinone 8 + 0.0160207 dATP + 0.010648 Diisoheptadecanoylphosphatidylglycerol + 0.00309647 TPP + DNA replication + 0.00309647 Pyridoxal phosphate + 0.0761465 L-Cysteine + 0.00309647 Calomide + 0.0841036 CTP + 0.219088 L-Glutamine + 0.00309647 NADP + 0.00309647 Cu2+ + Protein biosynthesis + 0.211073 L-Threonine + 0.00309647 NAD + 0.010648 Diisoheptadecanoylphosphatidylethanolamine + 0.00309647 5-Methyltetrahydrofolate + 0.352233 L-Valine + 0.00309647 Zn2+ + 40.1102 ATP + 0.184355 L-Proline + 0.0250106 Peptidoglycan polymer (n subunits) + 0.200831 L-Aspartate => 0.484601 PPi + 0.0250106 Peptidoglycan polymer (n-1 subunits) + 40 ADP + 39.9969 Phosphate + Biomass + 40 H+ + 0.00309647 Cobinamide + 0.00309647 apo-ACP + 0.00309647 Dimethylbenzimidazole | cytosol_0 | - | - | -
Peptidoglycan subunit synthesis | Undecaprenyl-diphospho-N-acetylmuramoyl--N-acetylglucosamine-L-ala-D-glu-meso-2-6-diaminopimeloyl-D-ala-D-ala + Peptidoglycan polymer (n-1 subunits) <=> Bactoprenyl diphosphate + Peptidoglycan polymer (n subunits) | cytosol_0 | - | 6666666.524381.peg.66 or 6666666.524381.peg.614 or 6666666.524381.peg.269 | -
methionyl aminopeptidase | H2O + ala-L-Thr-L <=> L-Alanine + L-Threonine | cytosol_0 | - | 6666666.524381.peg.1584 or (6666666.524381.peg.1335 or 6666666.524381.peg.936) or (6666666.524381.peg.1029 or 6666666.524381.peg.2530) or 6666666.524381.peg.2062 or 6666666.524381.peg.853 or 6666666.524381.peg.2062 | -
aminopeptidase | H2O + Ala-Gln <=> L-Alanine + L-Glutamine | cytosol_0 | 3.4.13.18 | 6666666.524381.peg.1584 or (6666666.524381.peg.1335 or 6666666.524381.peg.936) or (6666666.524381.peg.1029 or 6666666.524381.peg.2530) or 6666666.524381.peg.2062 or 6666666.524381.peg.853 or 6666666.524381.peg.2062 | -
aminopeptidase | H2O + ala-L-asp-L <=> L-Alanine + L-Aspartate | cytosol_0 | 3.4.13.18 | 6666666.524381.peg.1584 or (6666666.524381.peg.936 or 6666666.524381.peg.1335) or (6666666.524381.peg.2530 or 6666666.524381.peg.1029) or 6666666.524381.peg.2062 or 6666666.524381.peg.853 or 6666666.524381.peg.2062 | -
aminopeptidase | H2O + Ala-His <=> L-Alanine + L-Histidine | cytosol_0 | 3.4.13.18 | 6666666.524381.peg.1584 or (6666666.524381.peg.1335 or 6666666.524381.peg.936) or (6666666.524381.peg.2530 or 6666666.524381.peg.1029) or 6666666.524381.peg.2062 or 6666666.524381.peg.853 or 6666666.524381.peg.2062 | -
methionyl aminopeptidase | H2O + H+ + met-L-ala-L <=> L-Alanine + L-Methionine | cytosol_0 | - | 6666666.524381.peg.1584 or (6666666.524381.peg.1335 or 6666666.524381.peg.936) or (6666666.524381.peg.2530 or 6666666.524381.peg.1029) or 6666666.524381.peg.2062 or 6666666.524381.peg.853 or 6666666.524381.peg.2062 | -
L-Histidinol:NAD+ oxidoreductase | H2O + 2 NAD + L-Histidinol <=> 2 NADH + 3 H+ + L-Histidine | cytosol_0 | 1.1.1.23 | 6666666.524381.peg.2021 | -
Gly-Leu aminopeptidase | H2O + Gly-Leu <=> Glycine + L-Leucine | cytosol_0 | 3.4.11.2 | 6666666.524381.peg.1584 or (6666666.524381.peg.936 or 6666666.524381.peg.1335) or (6666666.524381.peg.2530 or 6666666.524381.peg.1029) or 6666666.524381.peg.2062 or 6666666.524381.peg.853 or 6666666.524381.peg.2062 | -
Glycodeoxycholate amidohydrolase | H2O + Glycodeoxycholate <=> Glycine + Deoxycholate | cytosol_0 | 3.5.1.24 | 6666666.524381.peg.583 | -
methionyl aminopeptidase | H2O + gly-asn-L <=> Glycine + L-Asparagine | cytosol_0 | - | 6666666.524381.peg.1584 or (6666666.524381.peg.936 or 6666666.524381.peg.1335) or (6666666.524381.peg.2530 or 6666666.524381.peg.1029) or 6666666.524381.peg.2062 or 6666666.524381.peg.853 or 6666666.524381.peg.2062 | -
Taurodeoxycholate amidohydrolase | H2O + Taurodeoxycholate <=> Taurine + Deoxycholate | cytosol_0 | 3.5.1.24 | 6666666.524381.peg.583 | -
thiazole phosphate synthesis | ATP + L-Tyrosine + L-Cysteine + 1-deoxy-D-xylulose5-phosphate => H2O + CO2 + PPi + AMP + L-Alanine + 2 H+ + 4-Methyl-5--2-phosphoethyl-thiazole + 4-Hydroxy-benzylalcohol | cytosol_0 | - | unknown gene and 6666666.524381.peg.2378 and unknown gene and 6666666.524381.peg.4310 and unknown genes | -
O-Succinyl-L-homoserine succinate-lyase (adding cysteine) | Succinate + H+ + Cystathionine <=> L-Cysteine + O-Succinyl-L-homoserine | cytosol_0 | 2.5.1.48 | 6666666.524381.peg.3962 | -
L phenylalanine tetrahydrobiopterin oxygen oxidoreductase4 hydroxylating | O2 + L-Phenylalanine + Tetrahydrobiopterin => L-Tyrosine + 4a-Hydroxytetrahydrobiopterin | cytosol_0 | 1.14.16.1 | 6666666.524381.peg.1622 | -
4a-hydroxytetrahydrobiopterin hydro-lyase | 4a-Hydroxytetrahydrobiopterin <=> H2O + Dihydrobiopterin | cytosol_0 | 4.2.1.96 | 6666666.524381.peg.1623 | -
FACOAL160(ISO) | ATP + CoA + fa6 => PPi + AMP + fa6coa | cytosol_0 | 6.2.1.3 | 6666666.524381.peg.1922 or 6666666.524381.peg.74 or 6666666.524381.peg.2510 or 6666666.524381.peg.4780 or 6666666.524381.peg.3582 or 6666666.524381.peg.342 | -
isohexadecanoyl-glycerol-3-phosphate O-acyltransferase | Glycerol-3-phosphate + fa6coa => CoA + 1-isohexadecanoyl-sn-glycerol 3-phosphate | cytosol_0 | 2.3.1.15 | 6666666.524381.peg.4483 | -
14-methyl-pentadecanoyl-ACP:[acyl-carrier-protein] transferase | CoA + 2 H+ + 14-methyl-pentadecanoyl-ACP <=> fa6coa + ACP | cytosol_0 | 2.3.1.0 | 6666666.524381.peg.2707 | -
Acyl carrier protein acetyltransferase | CoA + Myristoyl-ACP <=> Myristoyl-CoA + ACP | cytosol_0 | - | 6666666.524381.peg.2707 | -
myristoyl-glycerol-3-phosphate O-acyltransferase | Glycerol-3-phosphate + Myristoyl-CoA => CoA + 1-tetradecanoyl-sn-glycerol 3-phosphate | cytosol_0 | 2.3.1.15 | 6666666.524381.peg.4483 | -
Lysophospholipase L1 (2-acylglycerophosphotidate, n-C14:0) (periplasm) | H2O + 1-tetradecanoyl-sn-glycerol 3-phosphate <=> H+ + Glycerol-3-phosphate + Myristic acid | cytosol_0 | 3.1.1.5 | 6666666.524381.peg.4611 | -
isopentadecanoyl-CDPdiacylglycerol:sn-glycerol-3-phosphate 3-phosphatidyltransferase | Glycerol-3-phosphate + CDP-1,2-diisopentadecanoylglycerol <=> CMP + Diisopentadecanoylphosphatidylglycerophosphate | cytosol_0 | 2.7.8.5 | 6666666.524381.peg.1810 | -
isopentadecanoyl-Phosphatidylglycerophosphate phosphohydrolase | H2O + Diisopentadecanoylphosphatidylglycerophosphate => Phosphate + H+ + Diisopentadecanoylphosphatidylglycerol | cytosol_0 | 3.1.3.27 | 6666666.524381.peg.3395 or 6666666.524381.peg.4234 | -
anteisopentadecanoyl-glycerol-3-phosphate O-acyltransferase | Glycerol-3-phosphate + fa4coa => CoA + 1-anteisopentadecanoyl-sn-glycerol 3-phosphate | cytosol_0 | 2.3.1.15 | 6666666.524381.peg.4483 | -
isoheptadecanoyl-glycerol-3-phosphate O-acyltransferase | Glycerol-3-phosphate + fa11coa => CoA + 1-isoheptadecanoyl-sn-glycerol 3-phosphate | cytosol_0 | 2.3.1.15 | 6666666.524381.peg.4483 | -
isoheptadecanoyl-1-acylglycerol-3-phosphate O-acyltransferase | 1-isoheptadecanoyl-sn-glycerol 3-phosphate + fa11coa => CoA + 1,2-diisoheptadecanoyl-sn-glycerol 3-phosphate + H+ | cytosol_0 | 2.3.1.51 | unknown gene | -
isoheptadecanoyl-Diacylglycerol kinase | ATP + 1,2-Diisoheptadecanoyl-sn-glycerol <=> ADP + 1,2-diisoheptadecanoyl-sn-glycerol 3-phosphate | cytosol_0 | 2.7.1.107 | 6666666.524381.peg.2153 | -
isoheptadecanoyl-phosphatidate cytidylyltransferase | CTP + 1,2-diisoheptadecanoyl-sn-glycerol 3-phosphate <=> PPi + H+ + CDP-1,2-diisoheptadecanoylglycerol | cytosol_0 | 2.7.7.41 | 6666666.524381.peg.1591 | -
isoheptadecanoyl-CDPdiacylglycerol-serine O-phosphatidyltransferase | L-Serine + CDP-1,2-diisoheptadecanoylglycerol => CMP + 2 H+ + Diisoheptadecanoylphosphatidylserine | cytosol_0 | 2.7.8.8 | 6666666.524381.peg.3501 or 6666666.524381.peg.2326 | -
isoheptadecanoyl-phosphatidylserine decarboxylase | 2 H+ + Diisoheptadecanoylphosphatidylserine <=> CO2 + Diisoheptadecanoylphosphatidylethanolamine | cytosol_0 | 4.1.1.65 | 6666666.524381.peg.576 | -
isoheptadecanoyl-CDPdiacylglycerol:sn-glycerol-3-phosphate 3-phosphatidyltransferase | Glycerol-3-phosphate + CDP-1,2-diisoheptadecanoylglycerol <=> CMP + Diisoheptadecanoylphosphatidylglycerophosphate | cytosol_0 | 2.7.8.5 | 6666666.524381.peg.1810 | -
isoheptadecanoyl-Phosphatidylglycerophosphate phosphohydrolase | H2O + Diisoheptadecanoylphosphatidylglycerophosphate => Phosphate + H+ + Diisoheptadecanoylphosphatidylglycerol | cytosol_0 | 3.1.3.27 | 6666666.524381.peg.3395 or 6666666.524381.peg.4234 | -
isoheptadecanoyl-cardiolipin synthase | 2 Diisoheptadecanoylphosphatidylglycerol => Isoheptadecanoylcardiolipin (B. subtilis) + Glycerol | cytosol_0 | - | unknown gene | -
Glycerol-2-phosphate phosphohydrolase | H2O + Glycerol 2-phosphate <=> Phosphate + H+ + Glycerol | cytosol_0 | 3.1.3.19 | 6666666.524381.peg.419 | -
Lysophospholipase L2 (2-acylglycerophosphotidate, n-C12:0) | H2O + 2-dodecanoyl-sn-glycerol 3-phosphate <=> 2 H+ + Glycerol-3-phosphate + ddca | cytosol_0 | 3.1.1.5 | 6666666.524381.peg.4611 | -
Lysophospholipase L1 (2-acylglycerophosphotidate, n-C12:0) (periplasm) | H2O + 1-dodecanoyl-sn-glycerol 3-phosphate <=> H+ + Glycerol-3-phosphate + ddca | cytosol_0 | 3.1.1.5 | 6666666.524381.peg.4611 | -
Lysophospholipase L2 (2-acylglycerophosphotidate, n-C18:1) | H2O + 2-octadec-11-enoyl-sn-glycerol 3-phosphate <=> 2 H+ + Glycerol-3-phosphate + octadecenoate | cytosol_0 | 3.1.1.5 | 6666666.524381.peg.4611 | -
Lysophospholipase L1 (2-acylglycerophosphotidate, n-C18:1) (periplasm) | H2O + 1-octadec-11-enoyl-sn-glycerol 3-phosphate <=> 2 H+ + Glycerol-3-phosphate + octadecenoate | cytosol_0 | 3.1.1.5 | 6666666.524381.peg.4611 | -
anteisopentadecanoyl-CDPdiacylglycerol:sn-glycerol-3-phosphate 3-phosphatidyltransferase | Glycerol-3-phosphate + CDP-1,2-dianteisopentadecanoylglycerol <=> CMP + Dianteisopentadecanoylphosphatidylglycerophosphate | cytosol_0 | 2.7.8.5 | 6666666.524381.peg.1810 | -
anteisopentadecanoyl-Phosphatidylglycerophosphate phosphohydrolase | H2O + Dianteisopentadecanoylphosphatidylglycerophosphate => Phosphate + H+ + Dianteisopentadecanoylphosphatidylglycerol | cytosol_0 | 3.1.3.27 | 6666666.524381.peg.3395 or 6666666.524381.peg.4234 | -
Lysophospholipase L1 (2-acylglycerophosphotidate, n-C16:0) (periplasm) | H2O + 1-hexadecanoyl-sn-glycerol 3-phosphate <=> 2 H+ + Glycerol-3-phosphate + Palmitate | cytosol_0 | 3.1.1.5 | 6666666.524381.peg.4611 | -
glycerol-3-phosphate acyltransferase (C18:0) | H+ + Glycerol-3-phosphate + Octadecanoyl-ACP => ACP + 1-octadecanoyl-sn-glycerol 3-phosphate | cytosol_0 | 2.3.1.15 | 6666666.524381.peg.4483 | -
stearyl-ACP:[acyl-carrier-protein] transferase | CoA + H+ + Octodecanoyl-ACP <=> strcoa + ACP | cytosol_0 | 2.3.1.3 | 6666666.524381.peg.2707 | -
13-methyl-tetra-decanoyl-ACP:[acyl-carrier-protein] transferase | CoA + 2 H+ + 13-methyl-tetra-decanoyl-ACP <=> fa3coa + ACP | cytosol_0 | 2.3.1.0 | 6666666.524381.peg.2707 | -
isopentadecanoyl-glycerol-3-phosphate O-acyltransferase | Glycerol-3-phosphate + fa3coa => CoA + 1-isopentadecanoyl-sn-glycerol 3-phosphate | cytosol_0 | 2.3.1.15 | 6666666.524381.peg.4483 | -
2-methylbutanoyl-CoA:[acyl-carrier-protein] transferase | 2-Methylbutyryl-CoA + ACP <=> CoA + H+ + 2-methylbutyryl-ACP | cytosol_0 | 2.3.1.0 | 6666666.524381.peg.2707 | -
4-methyl-3-oxo-hexanoyl-ACP:malonyl-[acyl-carrier-protein] C-acyltransferase (decarboxylating) | Malonyl-acyl-carrierprotein- + 2-methylbutyryl-ACP => CO2 + ACP + 4-methyl-3-oxo-hexanoyl-ACP | cytosol_0 | 2.3.1.0 | (6666666.524381.peg.2786 or 6666666.524381.peg.2708) and 6666666.524381.peg.2704 | -
2-methylpropionyl-CoA:[acyl-carrier-protein] transferase | Isobutyryl-CoA + ACP <=> CoA + H+ + isobutyryl-ACP | cytosol_0 | 2.3.1.0 | 6666666.524381.peg.2707 | -
2-methylpropionyl-ACP:malonyl-[acyl-carrier-protein] C-acyltransferase (decarboxylating) | Malonyl-acyl-carrierprotein- + isobutyryl-ACP => CO2 + ACP + 4-methyl-3-oxo-pentanoyl-ACP | cytosol_0 | 2.3.1.0 | (6666666.524381.peg.2786 or 6666666.524381.peg.2708) and 6666666.524381.peg.2704 | -
14-methyl-hexa-decanoyl-ACP:[acyl-carrier-protein] transferase | CoA + 2 H+ + 14-methyl-hexa-decanoyl-ACP <=> fa12coa + ACP | cytosol_0 | 2.3.1.0 | 6666666.524381.peg.2707 | -
anteisoheptadecanoyl-glycerol-3-phosphate O-acyltransferase | Glycerol-3-phosphate + fa12coa => CoA + 1-anteisoheptadecanoyl-sn-glycerol 3-phosphate | cytosol_0 | 2.3.1.15 | 6666666.524381.peg.4483 | -
anteisoheptadecanoyl-1-acylglycerol-3-phosphate O-acyltransferase | fa12coa + 1-anteisoheptadecanoyl-sn-glycerol 3-phosphate => H+ + 1,2-dianteisoheptadecanoyl-sn-glycerol 3-phosphate + CoA | cytosol_0 | 2.3.1.51 | unknown gene | -
anteisoheptadecanoyl-Diacylglycerol kinase | ATP + 1,2-Dianteisoheptadecanoyl-sn-glycerol <=> ADP + 1,2-dianteisoheptadecanoyl-sn-glycerol 3-phosphate | cytosol_0 | 2.7.1.107 | 6666666.524381.peg.2153 | -
anteisoheptadecanoyl-phosphatidate cytidylyltransferase | CTP + 1,2-dianteisoheptadecanoyl-sn-glycerol 3-phosphate <=> PPi + H+ + CDP-1,2-dianteisoheptadecanoylglycerol | cytosol_0 | 2.7.7.41 | 6666666.524381.peg.1591 | -
anteisoheptadecanoyl-CDPdiacylglycerol-serine O-phosphatidyltransferase | L-Serine + CDP-1,2-dianteisoheptadecanoylglycerol => CMP + 2 H+ + Dianteisoheptadecanoylphosphatidylserine | cytosol_0 | 2.7.8.8 | 6666666.524381.peg.3501 or 6666666.524381.peg.2326 | -
anteisoheptadecanoyl-phosphatidylserine decarboxylase | 2 H+ + Dianteisoheptadecanoylphosphatidylserine <=> CO2 + Dianteisoheptadecanoylphosphatidylethanolamine | cytosol_0 | 4.1.1.65 | 6666666.524381.peg.576 | -
anteisoheptadecanoyl-CDPdiacylglycerol:sn-glycerol-3-phosphate 3-phosphatidyltransferase | Glycerol-3-phosphate + CDP-1,2-dianteisoheptadecanoylglycerol <=> CMP + Dianteisoheptadecanoylphosphatidylglycerophosphate | cytosol_0 | 2.7.8.5 | 6666666.524381.peg.1810 | -
anteisoheptadecanoyl-Phosphatidylglycerophosphate phosphohydrolase | H2O + Dianteisoheptadecanoylphosphatidylglycerophosphate => Phosphate + H+ + Dianteisoheptadecanoylphosphatidylglycerol | cytosol_0 | 3.1.3.27 | 6666666.524381.peg.3395 or 6666666.524381.peg.4234 | -
anteisoheptadecanoyl-cardiolipin synthase | 2 Dianteisoheptadecanoylphosphatidylglycerol => Anteisoheptadecanoylcardiolipin (B. subtilis) + Glycerol | cytosol_0 | - | unknown gene | -
12-methyl-tetra-decanoyl-ACP:[acyl-carrier-protein] transferase | CoA + 2 H+ + 12-methyl-tetra-decanoyl-ACP <=> fa4coa + ACP | cytosol_0 | 2.3.1.0 | 6666666.524381.peg.2707 | -
12-methyl-tridecanoyl-ACP:[acyl-carrier-protein] transferase | CoA + 2 H+ + 12-methyl-tridecanoyl-ACP <=> fa1coa + ACP | cytosol_0 | 2.3.1.0 | 6666666.524381.peg.2707 | -
isotetradecanoyl-glycerol-3-phosphate O-acyltransferase | Glycerol-3-phosphate + fa1coa => CoA + 1-isotetradecanoyl-sn-glycerol 3-phosphate | cytosol_0 | 2.3.1.15 | 6666666.524381.peg.4483 | -
15-methyl-hexa-decanoyl-ACP:[acyl-carrier-protein] transferase | CoA + 2 H+ + 15-methyl-hexa-decanoyl-ACP <=> fa11coa + ACP | cytosol_0 | 2.3.1.0 | 6666666.524381.peg.2707 | -
3-methylbutanoyl-CoA:[acyl-carrier-protein] transferase | Isovaleryl-CoA + ACP <=> CoA + H+ + isovaleryl-ACP | cytosol_0 | 2.3.1.0 | 6666666.524381.peg.2707 | -
3-methylbutanoyl-ACP:malonyl-[acyl-carrier-protein] C-acyltransferase (decarboxylating) | Malonyl-acyl-carrierprotein- + isovaleryl-ACP => CO2 + ACP + 5-methyl-3-oxo-hexanoyl-ACP | cytosol_0 | 2.3.1.0 | (6666666.524381.peg.2786 or 6666666.524381.peg.2708) and 6666666.524381.peg.2704 | -
fatty-acyl-ACP synthase (n-C14:0ACP), mitochondrial | Myristoyl-ACP + H2O + 2 NADP + CO2 + ACP => Malonyl-acyl-carrierprotein- + Dodecanoyl-ACP + 2 NADPH + 2 H+ | cytosol_0 | - | unknown gene | -
glycerol-3-phosphate acyltransferase (C12:0) | Glycerol-3-phosphate + Dodecanoyl-ACP => ACP + 1-dodecanoyl-sn-glycerol 3-phosphate | cytosol_0 | 2.3.1.15 | 6666666.524381.peg.4483 | -
7-methyl-octanoyl-ACP:malonyl-[acyl-carrier-protein] C-acyltransferase (decarboxylating) | Malonyl-acyl-carrierprotein- + 7-methyl-octanoyl-ACP => CO2 + ACP + 9-methyl-3-oxo-decanoyl-ACP | cytosol_0 | 2.3.1.0 | (6666666.524381.peg.2786 or 6666666.524381.peg.2708) and 6666666.524381.peg.2704 | -
9-methyl-3-oxo-decanoyl-ACP:NADP+ oxidoreductase | 9-methyl-3-oxo-decanoyl-ACP + NADPH + H+ => NADP + 9-methyl-3-hydroxy-decanoyl-ACP | cytosol_0 | 1.1.1.0 | unknown gene | -
9-methyl-3-hydroxy-decanoyl-ACP hydro-lyase | 9-methyl-3-hydroxy-decanoyl-ACP => 9-methyl-trans-dec-2-enoyl-ACP + H2O | cytosol_0 | 4.2.1.0 | unknown gene | -
9-methyl-trans-dec-2-enoyl-ACP:NAD+ oxidoreductase (A-specific) | 9-methyl-trans-dec-2-enoyl-ACP + NADH + H+ => 9-methyl-decanoyl-ACP + NAD | cytosol_0 | 1.3.1.0 | unknown gene | -
9-methyl-decanoyl-ACP:malonyl-[acyl-carrier-protein] C-acyltransferase (decarboxylating) | Malonyl-acyl-carrierprotein- + 9-methyl-decanoyl-ACP => CO2 + ACP + 11-methyl-3-oxo-dodecanoyl-ACP | cytosol_0 | 2.3.1.0 | 6666666.524381.peg.2704 and (6666666.524381.peg.2786 or 6666666.524381.peg.2708) | -
11-methyl-3-oxo-dodecanoyl-ACP:NADP+ oxidoreductase | H+ + NADPH + 11-methyl-3-oxo-dodecanoyl-ACP => 11-methyl-3-hydroxy-dodecanoyl-ACP + NADP | cytosol_0 | 1.1.1.0 | unknown gene | -
11-methyl-3-hydroxy-dodecanoyl-ACP hydro-lyase | 11-methyl-3-hydroxy-dodecanoyl-ACP => H2O + 11-methyl-trans-dodec-2-enoyl-ACP | cytosol_0 | 4.2.1.0 | unknown gene | -
11-methyl-trans-dodec-2-enoyl-ACP:NAD+ oxidoreductase (A-specific) | H+ + 11-methyl-trans-dodec-2-enoyl-ACP + NADH => NAD + 11-methyl-dodecanoyl-ACP | cytosol_0 | 1.3.1.0 | unknown gene | -
11-methyl-dodecanoyl-ACP:malonyl-[acyl-carrier-protein] C-acyltransferase (decarboxylating) | Malonyl-acyl-carrierprotein- + 11-methyl-dodecanoyl-ACP => CO2 + ACP + 13-methyl-3-oxo-tetra-decanoyl-ACP | cytosol_0 | 2.3.1.0 | 6666666.524381.peg.2704 and (6666666.524381.peg.2786 or 6666666.524381.peg.2708) | -
13-methyl-3-oxo-tetra-decanoyl-ACP:NADP+ oxidoreductase | 13-methyl-3-oxo-tetra-decanoyl-ACP + NADPH + H+ => 13-methyl-3-hydroxy-tetra-decanoyl-ACP + NADP | cytosol_0 | 1.1.1.0 | unknown gene | -
13-methyl-3-hydroxy-tetra-decanoyl-ACP hydro-lyase | 13-methyl-3-hydroxy-tetra-decanoyl-ACP => 13-methyl-trans-tetra-dec-2-enoyl-ACP + H2O | cytosol_0 | 4.2.1.0 | unknown gene | -
13-methyl-trans-tetra-dec-2-enoyl-ACP:NAD+ oxidoreductase (A-specific) | H+ + 13-methyl-trans-tetra-dec-2-enoyl-ACP + NADH => NAD + 13-methyl-tetra-decanoyl-ACP | cytosol_0 | 1.3.1.0 | unknown gene | -
13-methyl-tetra-decanoyl-ACP:malonyl-[acyl-carrier-protein] C-acyltransferase (decarboxylating) | Malonyl-acyl-carrierprotein- + 13-methyl-tetra-decanoyl-ACP => CO2 + ACP + 15-methyl-3-oxo-hexa-decanoyl-ACP | cytosol_0 | 2.3.1.0 | 6666666.524381.peg.2704 and (6666666.524381.peg.2786 or 6666666.524381.peg.2708) | -
15-methyl-3-oxo-hexa-decanoyl-ACP:NADP+ oxidoreductase | 15-methyl-3-oxo-hexa-decanoyl-ACP + H+ + NADPH => 15-methyl-3-hydroxy-hexa-decanoyl-ACP + NADP | cytosol_0 | 1.1.1.0 | unknown gene | -
15-methyl-3-hydroxy-hexa-decanoyl-ACP hydro-lyase | 15-methyl-3-hydroxy-hexa-decanoyl-ACP => 15-methyl-trans-hexa-dec-2-enoyl-ACP + H2O | cytosol_0 | 4.2.1.0 | unknown gene | -
15-methyl-trans-hexa-dec-2-enoyl-ACP:NAD+ oxidoreductase (A-specific) | H+ + NADH + 15-methyl-trans-hexa-dec-2-enoyl-ACP => NAD + 15-methyl-hexa-decanoyl-ACP | cytosol_0 | 1.3.1.0 | unknown gene | -
6-methyl-octanoyl-ACP:malonyl-[acyl-carrier-protein] C-acyltransferase (decarboxylating) | Malonyl-acyl-carrierprotein- + 6-methyl-octanoyl-ACP => CO2 + ACP + 8-methyl-3-oxo-decanoyl-ACP | cytosol_0 | 2.3.1.0 | 6666666.524381.peg.2704 and (6666666.524381.peg.2708 or 6666666.524381.peg.2786) | -
8-methyl-3-oxo-decanoyl-ACP:NADP+ oxidoreductase | 8-methyl-3-oxo-decanoyl-ACP + NADPH + H+ => 8-methyl-3-hydroxy-decanoyl-ACP + NADP | cytosol_0 | 1.1.1.0 | unknown gene | -
8-methyl-3-hydroxy-decanoyl-ACP hydro-lyase | 8-methyl-3-hydroxy-decanoyl-ACP => 8-methyl-trans-dec-2-enoyl-ACP + H2O | cytosol_0 | 4.2.1.0 | unknown gene | -
8-methyl-trans-dec-2-enoyl-ACP:NAD+ oxidoreductase (A-specific) | H+ + 8-methyl-trans-dec-2-enoyl-ACP + NADH => 8-methyl-decanoyl-ACP + NAD | cytosol_0 | 1.3.1.0 | unknown gene | -
8-methyl-decanoyl-ACP:malonyl-[acyl-carrier-protein] C-acyltransferase (decarboxylating) | Malonyl-acyl-carrierprotein- + 8-methyl-decanoyl-ACP => CO2 + ACP + 10-methyl-3-oxo-dodecanoyl-ACP | cytosol_0 | 2.3.1.0 | (6666666.524381.peg.2786 or 6666666.524381.peg.2708) and 6666666.524381.peg.2704 | -
10-methyl-3-oxo-dodecanoyl-ACP:NADP+ oxidoreductase | 10-methyl-3-oxo-dodecanoyl-ACP + H+ + NADPH => 10-methyl-3-hydroxy-dodecanoyl-ACP + NADP | cytosol_0 | 1.1.1.0 | unknown gene | -
10-methyl-3-hydroxy-dodecanoyl-ACP hydro-lyase | 10-methyl-3-hydroxy-dodecanoyl-ACP => H2O + 10-methyl-trans-dodec-2-enoyl-ACP | cytosol_0 | 4.2.1.0 | unknown gene | -
10-methyl-trans-dodec-2-enoyl-ACP:NADP+ oxidoreductase (A-specific) | 10-methyl-trans-dodec-2-enoyl-ACP + H+ + NADPH => NADP + 10-methyl-dodecanoyl-ACP | cytosol_0 | 1.3.1.0 | unknown gene | -
10-methyl-dodecanoyl-ACP:malonyl-[acyl-carrier-protein] C-acyltransferase (decarboxylating) | Malonyl-acyl-carrierprotein- + 10-methyl-dodecanoyl-ACP => CO2 + ACP + 12-methyl-3-oxo-tetra-decanoyl-ACP | cytosol_0 | 2.3.1.0 | 6666666.524381.peg.2704 and (6666666.524381.peg.2786 or 6666666.524381.peg.2708) | -
12-methyl-3-oxo-tetra-decanoyl-ACP:NADP+ oxidoreductase | 12-methyl-3-oxo-tetra-decanoyl-ACP + H+ + NADPH => 12-methyl-3-hydroxy-tetra-decanoyl-ACP + NADP | cytosol_0 | 1.1.1.0 | unknown gene | -
12-methyl-3-hydroxy-tetra-decanoyl-ACP hydro-lyase | 12-methyl-3-hydroxy-tetra-decanoyl-ACP => H2O + 12-methyl-trans-tetra-dec-2-enoyl-ACP | cytosol_0 | 4.2.1.0 | unknown gene | -
12-methyl-trans-tetra-dec-2-enoyl-ACP:NAD+ oxidoreductase (A-specific) | 12-methyl-trans-tetra-dec-2-enoyl-ACP + H+ + NADH => 12-methyl-tetra-decanoyl-ACP + NAD | cytosol_0 | 1.3.1.0 | unknown gene | -
12-methyl-tetra-decanoyl-ACP:malonyl-[acyl-carrier-protein] C-acyltransferase (decarboxylating) | Malonyl-acyl-carrierprotein- + 12-methyl-tetra-decanoyl-ACP => CO2 + ACP + 14-methyl-3-oxo-hexa-decanoyl-ACP | cytosol_0 | 2.3.1.0 | 6666666.524381.peg.2704 and (6666666.524381.peg.2786 or 6666666.524381.peg.2708) | -
14-methyl-3-oxo-hexa-decanoyl-ACP:NADP+ oxidoreductase | 14-methyl-3-oxo-hexa-decanoyl-ACP + NADPH + H+ => 14-methyl-3-hydroxy-hexa-decanoyl-ACP + NADP | cytosol_0 | 1.1.1.0 | unknown gene | -
14-methyl-3-hydroxy-hexa-decanoyl-ACP hydro-lyase | 14-methyl-3-hydroxy-hexa-decanoyl-ACP => H2O + 14-methyl-trans-hexa-dec-2-enoyl-ACP | cytosol_0 | 4.2.1.0 | unknown gene | -
14-methyl-trans-hexa-dec-2-enoyl-ACP:NAD+ oxidoreductase (A-specific) | H+ + 14-methyl-trans-hexa-dec-2-enoyl-ACP + NADH => NAD + 14-methyl-hexa-decanoyl-ACP | cytosol_0 | 1.3.1.0 | unknown gene | -
4-methyl-pentanoyl-ACP:malonyl-[acyl-carrier-protein] C-acyltransferase (decarboxylating) | Malonyl-acyl-carrierprotein- + 4-methyl-pentanoyl-ACP => CO2 + ACP + 6-methyl-3-oxo-heptanoyl-ACP | cytosol_0 | 2.3.1.0 | 6666666.524381.peg.2704 and (6666666.524381.peg.2786 or 6666666.524381.peg.2708) | -
6-methyl-heptanoyl-ACP:malonyl-[acyl-carrier-protein] C-acyltransferase (decarboxylating) | Malonyl-acyl-carrierprotein- + 6-methyl-heptanoyl-ACP => CO2 + ACP + 8-methyl-3-oxo-nonanoyl-ACP | cytosol_0 | 2.3.1.0 | 6666666.524381.peg.2704 and (6666666.524381.peg.2708 or 6666666.524381.peg.2786) | -